Transport, periplasmatic in Vibrio parahaemolyticus BB22OP (part 1 of 2)
Subsystem of AGORA2 Vibrio parahaemolyticus BB22OP, a genome-scale metabolic model of Vibrio parahaemolyticus BB22OP, version 2.01. It holds 362 reactions.

1. 1,5-Diaminopentane diffusion extracellular to periplasm
   1,5-Diaminopentane [extracellular space] ⇌ 1,5-Diaminopentane [periplasm]

2. Lysine/Cadaverine antiporter, periplasmatic
   1,5-Diaminopentane [cytosol] + proton [periplasm] + L-lysine [periplasm] ⇌ 1,5-Diaminopentane [periplasm] + proton [cytosol] + L-lysine [cytosol]

3. L-lysine transport out via proton antiport reversible, periplasmatic
   proton [periplasm] + L-lysine [cytosol] ⇌ proton [cytosol] + L-lysine [periplasm]

4. L-lysine diffusion extracellular to periplasm
   L-lysine [extracellular space] ⇌ L-lysine [periplasm]

5. 2-Demethylmenaquinone 8 diffusion extracellular to periplasm
   2-Demethylmenaquinone 8 [extracellular space] ⇌ 2-Demethylmenaquinone 8 [periplasm]

6. 2-Demethylmenaquinone 8 uptake via ABC transporter, periplasmatic
   2-Demethylmenaquinone 8 [periplasm] + ATP [cytosol] + Water [cytosol] → 2-Demethylmenaquinone 8 [cytosol] + ADP [cytosol] + proton [cytosol] + hydrogenphosphate [cytosol]

7. 2-Hydroxyphenylacetate diffusion extracellular to periplasm
   2-Hydroxyphenylacetate [extracellular space] ⇌ 2-Hydroxyphenylacetate [periplasm]

8. 2-Hydroxyphenylacetate transport in via proton symport reversible, periplasmatic
   2-Hydroxyphenylacetate [periplasm] + proton [periplasm] ⇌ 2-Hydroxyphenylacetate [cytosol] + proton [cytosol]

9. L-dopa diffusion extracellular to periplasm
   L-dopa [extracellular space] ⇌ L-dopa [periplasm]

10. L-Dopa/Dopamine antiport, periplasmatic
   L-dopa [periplasm] + Dopamine [cytosol] ⇌ L-dopa [cytosol] + Dopamine [periplasm]

11. Dopamine diffusion extracellular to periplasm
   Dopamine [extracellular space] ⇌ Dopamine [periplasm]

12. 4-hydroxyphenylacetate diffusion extracellular to periplasm
   4-hydroxyphenylacetate [extracellular space] ⇌ 4-hydroxyphenylacetate [periplasm]

13. hydroxyphenylacetate transport in via proton symporter, periplasmatic
   4-hydroxyphenylacetate [periplasm] + proton [periplasm] ⇌ 4-hydroxyphenylacetate [cytosol] + proton [cytosol]

14. 5-aminosalicylic acid (Mesalamine) diffusion extracellular to periplasm
   5-Aminosalicylic Acid (Mesalamine) [extracellular space] ⇌ 5-Aminosalicylic Acid (Mesalamine) [periplasm]

15. 5-aminosalicylic acid permease, periplasmatic
   5-Aminosalicylic Acid (Mesalamine) [periplasm] ⇌ 5-Aminosalicylic Acid (Mesalamine) [cytosol]

16. 5-Fluorouracil diffusion extracellular to periplasm
   5-Fluorouracil [extracellular space] ⇌ 5-Fluorouracil [periplasm]

17. 5-Fluorouracil transport via Faciliated Diffusion, periplasmatic
   5-Fluorouracil [periplasm] ⇌ 5-Fluorouracil [cytosol]

18. 7-Aminoclonazepam diffusion extracellular to periplasm
   7-Aminoclonazepam [extracellular space] ⇌ 7-Aminoclonazepam [periplasm]

19. 7-Aminoclonazepam transport, reversible, hypothetical reaction, periplasmatic
   7-Aminoclonazepam [periplasm] ⇌ 7-Aminoclonazepam [cytosol]

20. N-Acetyl-5-Aminosalicylic Acid permease, periplasmatic
   N-Acetyl-5-Aminosalicylic Acid [cytosol] ⇌ N-Acetyl-5-Aminosalicylic Acid [periplasm]

21. N-Acetyl-5-Aminosalicylic Acid diffusion extracellular to periplasm
   N-Acetyl-5-Aminosalicylic Acid [extracellular space] ⇌ N-Acetyl-5-Aminosalicylic Acid [periplasm]

22. acetaldehyde diffusion extracellular to periplasm
   Acetaldehyde [extracellular space] ⇌ Acetaldehyde [periplasm]

23. Acetaldehyde Reversible Transport, periplasmatic
   Acetaldehyde [periplasm] ⇌ Acetaldehyde [cytosol]

24. N-acetyl-D-glucosamine diffusion extracellular to periplasm
   N-acetyl-D-glucosamine [extracellular space] ⇌ N-acetyl-D-glucosamine [periplasm]

25. N-acetylglucosamine transport via proton symport irreversible, periplasmatic
   N-acetyl-D-glucosamine [periplasm] + proton [periplasm] → N-acetyl-D-glucosamine [cytosol] + proton [cytosol]

26. N-Acetyl-D-glucosamine transport via PEP:Pyr PTS, periplasmatic
   N-acetyl-D-glucosamine [periplasm] + Phosphoenolpyruvate [cytosol] → N-acetyl-D-glucosamine 6-phosphate(2-) [cytosol] + Pyruvate [cytosol]

27. N-Acetylisoniazid permease, periplasmatic
   N-Acetylisoniazid [cytosol] ⇌ N-Acetylisoniazid [periplasm]

28. N-Acetylisoniazid diffusion extracellular to periplasm
   N-Acetylisoniazid [extracellular space] ⇌ N-Acetylisoniazid [periplasm]

29. acetate diffusion extracellular to periplasm
   Acetate [extracellular space] ⇌ Acetate [periplasm]

30. acetate transporter, periplasmatic
   Acetate [periplasm] ⇌ Acetate [cytosol]

31. Adenosine diffusion extracellular to periplasm
   Adenosine [extracellular space] ⇌ Adenosine [periplasm]

32. Adenosine Transport Cnt3, periplasmatic
   Adenosine [periplasm] + proton [periplasm] ⇌ Adenosine [cytosol] + proton [cytosol]

33. Adenosylcobalamin diffusion extracellular to periplasm
   Adenosylcobalamin [extracellular space] ⇌ Adenosylcobalamin [periplasm]

34. Adenosylcobalamin transport via ABC system, periplasmatic
   Adenosylcobalamin [periplasm] + ATP [cytosol] + Water [cytosol] → Adenosylcobalamin [cytosol] + ADP [cytosol] + proton [cytosol] + hydrogenphosphate [cytosol]

35. 2-Oxoglutarate diffusion extracellular to periplasm
   2-Oxoglutarate [extracellular space] ⇌ 2-Oxoglutarate [periplasm]

36. 2-oxoglutarate reversible transport via symport, periplasmatic
   2-Oxoglutarate [periplasm] + proton [periplasm] ⇌ 2-Oxoglutarate [cytosol] + proton [cytosol]

37. L-alanyl-L-aspartate diffusion extracellular to periplasm
   L-alanyl-L-aspartate [extracellular space] ⇌ L-alanyl-L-aspartate [periplasm]

38. L-alanyl-L-aspartate transport via ABC system, periplasmatic
   L-alanyl-L-aspartate [periplasm] + ATP [cytosol] + Water [cytosol] → ADP [cytosol] + L-alanyl-L-aspartate [cytosol] + proton [cytosol] + hydrogenphosphate [cytosol]

39. L-alanyl-L-glutamine diffusion extracellular to periplasm
   L-alanyl-L-glutamine [extracellular space] ⇌ L-alanyl-L-glutamine [periplasm]

40. L-alanyl-L-glutamine transport via ABC system, periplasmatic
   L-alanyl-L-glutamine [periplasm] + ATP [cytosol] + Water [cytosol] → ADP [cytosol] + L-alanyl-L-glutamine [cytosol] + proton [cytosol] + hydrogenphosphate [cytosol]

41. L-alanyl-L-glutamate diffusion extracellular to periplasm
   L-alanyl-L-glutamate [extracellular space] ⇌ L-alanyl-L-glutamate [periplasm]

42. L-alanyl-L-glutamate transport via ABC system, periplasmatic
   L-alanyl-L-glutamate [periplasm] + ATP [cytosol] + Water [cytosol] → ADP [cytosol] + L-alanyl-L-glutamate [cytosol] + proton [cytosol] + hydrogenphosphate [cytosol]

43. L-alanylglycine diffusion extracellular to periplasm
   L-alanylglycine [extracellular space] ⇌ L-alanylglycine [periplasm]

44. L-alanylglycine transport via ABC system, periplasmatic
   L-alanylglycine [periplasm] + ATP [cytosol] + Water [cytosol] → ADP [cytosol] + L-alanylglycine [cytosol] + proton [cytosol] + hydrogenphosphate [cytosol]

45. L-alanyl-L-histidine diffusion extracellular to periplasm
   L-alanyl-L-histidine [extracellular space] ⇌ L-alanyl-L-histidine [periplasm]

46. L-alanyl-L-histidine transport via ABC system, periplasmatic
   L-alanyl-L-histidine [periplasm] + ATP [cytosol] + Water [cytosol] → ADP [cytosol] + L-alanyl-L-histidine [cytosol] + proton [cytosol] + hydrogenphosphate [cytosol]

47. L-alanyl-L-leucine diffusion extracellular to periplasm
   L-alanyl-L-leucine [extracellular space] ⇌ L-alanyl-L-leucine [periplasm]

48. L-alanyl-L-leucine transport via ABC system, periplasmatic
   L-alanyl-L-leucine [periplasm] + ATP [cytosol] + Water [cytosol] → ADP [cytosol] + L-alanyl-L-leucine [cytosol] + proton [cytosol] + hydrogenphosphate [cytosol]

49. L-alanyl-L-threonine diffusion extracellular to periplasm
   L-alanyl-L-threonine [extracellular space] ⇌ L-alanyl-L-threonine [periplasm]

50. L-alanyl-L-threonine transport via ABC system, periplasmatic
   L-alanyl-L-threonine [periplasm] + ATP [cytosol] + Water [cytosol] → ADP [cytosol] + L-alanyl-L-threonine [cytosol] + proton [cytosol] + hydrogenphosphate [cytosol]

51. L-alanine diffusion extracellular to periplasm
   L-alanine [extracellular space] ⇌ L-alanine [periplasm]

52. L-Alanine Reversible Transport via Proton Symport, periplasmatic
   L-alanine [periplasm] + proton [periplasm] ⇌ L-alanine [cytosol] + proton [cytosol]

53. 7-Amino Nitrozepam diffusion extracellular to periplasm
   7-Amino Nitrozepam [extracellular space] ⇌ 7-Amino Nitrozepam [periplasm]

54. 7-Amino Nitrozepam transport, reversible, hypothetical reaction, periplasmatic
   7-Amino Nitrozepam [periplasm] ⇌ 7-Amino Nitrozepam [cytosol]

55. D-Arabinose diffusion extracellular to periplasm
   D-Arabinose [extracellular space] ⇌ D-Arabinose [periplasm]

56. D-Arabinose transport via proton symport, periplasmatic
   D-Arabinose [periplasm] + proton [periplasm] ⇌ D-Arabinose [cytosol] + proton [cytosol]

57. L-arabinose diffusion extracellular to periplasm
   L-arabinose [extracellular space] ⇌ L-arabinose [periplasm]

58. L-arabinose transport via ABC system, periplasmatic, EC 3.6.3.17
   L-arabinose [periplasm] + ATP [cytosol] + Water [cytosol] → ADP [cytosol] + L-arabinose [cytosol] + proton [cytosol] + hydrogenphosphate [cytosol]

59. Arbutin diffusion extracellular to periplasm
   Arbutin [extracellular space] ⇌ Arbutin [periplasm]

60. arbutin transport via PEP:Pyr PTS, periplasmatic
   Arbutin [periplasm] + Phosphoenolpyruvate [cytosol] → Arbutin 6-phosphate [cytosol] + Pyruvate [cytosol]

61. L-arginine diffusion extracellular to periplasm
   L-arginine [extracellular space] ⇌ L-arginine [periplasm]

62. L-aspartate diffusion extracellular to periplasm
   L-aspartate [extracellular space] ⇌ L-aspartate [periplasm]

63. L-aspartate transport via ABC system, periplasmatic, EC 3.6.3.21
   L-aspartate [periplasm] + ATP [cytosol] + Water [cytosol] → ADP [cytosol] + L-aspartate [cytosol] + proton [cytosol] + hydrogenphosphate [cytosol]

64. L-asparate transport via proton symport (3 H), periplasmatic
   L-aspartate [periplasm] + 3 proton [periplasm] → L-aspartate [cytosol] + 3 proton [cytosol]

65. Biotin diffusion extracellular to periplasm
   Biotin [extracellular space] ⇌ Biotin [periplasm]

66. Biotin uptake via permease (reversible), periplasmatic
   Biotin [periplasm] ⇌ Biotin [cytosol]

67. chenodeoxycholate diffusion extracellular to periplasm
   chenodeoxycholate [extracellular space] ⇌ chenodeoxycholate [periplasm]

68. calcium(2+) diffusion extracellular to periplasm, EC 3.6.3.8
   calcium(2+) [extracellular space] ⇌ calcium(2+) [periplasm]

69. Calcium transport via proton antiport, irreversible, periplasmatic
   calcium(2+) [periplasm] + proton [cytosol] → calcium(2+) [cytosol] + proton [periplasm]

70. Cob(I)alamin diffusion extracellular to periplasm
   Cob(I)alamin [extracellular space] ⇌ Cob(I)alamin [periplasm]

71. Cob(1)alamin transport via ABC system, periplasmatic, EC 3.6.3.33
   ATP [cytosol] + Cob(I)alamin [periplasm] + Water [cytosol] → ADP [cytosol] + Cob(I)alamin [cytosol] + proton [cytosol] + hydrogenphosphate [cytosol]

72. Cob(II)alamin diffusion extracellular to periplasm
   Cob(II)alamin [extracellular space] ⇌ Cob(II)alamin [periplasm]

73. Cob(II)alamin transport via ABC system, periplasmatic
   ATP [cytosol] + Cob(II)alamin [periplasm] + Water [cytosol] → ADP [cytosol] + Cob(II)alamin [cytosol] + proton [cytosol] + hydrogenphosphate [cytosol]

74. cadmium transport out via ABC system, periplasmatic
   ATP [cytosol] + Cadmium [cytosol] + Water [cytosol] → ADP [cytosol] + Cadmium [periplasm] + proton [cytosol] + hydrogenphosphate [cytosol]

75. Cadmium diffusion extracellular to periplasm
   Cadmium [extracellular space] ⇌ Cadmium [periplasm]

76. cellobiose diffusion extracellular to periplasm
   cellobiose [extracellular space] ⇌ cellobiose [periplasm]

77. cellobiose transport via PEPPyr PTS, periplasmatic
   cellobiose [periplasm] + Phosphoenolpyruvate [cytosol] → 6-Phospho-beta-D-glucosyl-(1,4)-D-glucose [cytosol] + Pyruvate [cytosol]

78. L-cysteinylglycine diffusion extracellular to periplasm
   L-cysteinylglycine [extracellular space] ⇌ L-cysteinylglycine [periplasm]

79. L-cysteinylglycine transport via ABC system, periplasmatic
   ATP [cytosol] + L-cysteinylglycine [periplasm] + Water [cytosol] → ADP [cytosol] + L-cysteinylglycine [cytosol] + proton [cytosol] + hydrogenphosphate [cytosol]

80. Chloramphenicol diffusion extracellular to periplasm
   Chloramphenicol [extracellular space] ⇌ Chloramphenicol [periplasm]

81. Chloramphenicol transport, reversible, hypothetical reaction, periplasmatic
   Chloramphenicol [periplasm] ⇌ Chloramphenicol [cytosol]

82. Cholate diffusion extracellular to periplasm
   Cholate [extracellular space] ⇌ Cholate [periplasm]

83. Choline diffusion extracellular to periplasm
   Choline [extracellular space] ⇌ Choline [periplasm]

84. choline transport via proton symport, reversible, periplasmatic
   Choline [periplasm] + proton [periplasm] ⇌ Choline [cytosol] + proton [cytosol]

85. Citrate diffusion extracellular to periplasm
   Citrate [extracellular space] ⇌ Citrate [periplasm]

86. citrate transport in via proton symport, periplasmatic
   Citrate [periplasm] + proton [periplasm] → Citrate [cytosol] + proton [cytosol]

87. iron (III) dicitrate transport via ABC system, periplasmatic
   ATP [cytosol] + 2 Citrate [periplasm] + Fe3+ [periplasm] + Water [cytosol] → ADP [cytosol] + 2 Citrate [cytosol] + Fe3+ [cytosol] + proton [cytosol] + hydrogenphosphate [cytosol]

88. Chloride diffusion extracellular to periplasm
   Chloride [extracellular space] ⇌ Chloride [periplasm]

89. Major Facilitator(MFS) TCDB:2.A.1.14.6, periplasmatic
   Chloride [periplasm] ⇌ Chloride [cytosol]

90. carbon dioxide diffusion extracellular to periplasm
   Carbon dioxide [extracellular space] ⇌ Carbon dioxide [periplasm]

91. CO2 Transporter via Diffusion, periplasmatic
   Carbon dioxide [periplasm] ⇌ Carbon dioxide [cytosol]

92. Co2+ diffusion extracellular to periplasm
   Co2+ [extracellular space] ⇌ Co2+ [periplasm]

93. cobalt transport in/out via permease (no H+), periplasmatic
   Co2+ [cytosol] ⇌ Co2+ [periplasm]

94. cytosine diffusion extracellular to periplasm
   cytosine [extracellular space] ⇌ cytosine [periplasm]

95. cytosine transport in via proton symport, periplasmatic
   cytosine [periplasm] + proton [periplasm] → cytosine [cytosol] + proton [cytosol]

96. Cu2+ diffusion extracellular to periplasm
   Cu2+ [extracellular space] ⇌ Cu2+ [periplasm]

97. Copper transport via ABC system, periplasmatic
   ATP [cytosol] + Cu2+ [periplasm] + Water [cytosol] → ADP [cytosol] + Cu2+ [cytosol] + proton [cytosol] + hydrogenphosphate [cytosol]

98. Copper export via ATPase, periplasmatic
   ATP [cytosol] + Cu2+ [cytosol] + Water [cytosol] → ADP [cytosol] + Cu2+ [periplasm] + proton [cytosol] + hydrogenphosphate [cytosol]

99. Cytidine diffusion extracellular to periplasm
   Cytidine [extracellular space] ⇌ Cytidine [periplasm]

100. Cytidine Transport in via Proton Symport, Reversible, periplasmatic
   Cytidine [periplasm] + proton [periplasm] ⇌ Cytidine [cytosol] + proton [cytosol]

101. Clonazepam diffusion extracellular to periplasm
   Clonazepam [extracellular space] ⇌ Clonazepam [periplasm]

102. Clonazepam transport, reversible, hypothetical reaction, periplasmatic
   Clonazepam [periplasm] ⇌ Clonazepam [cytosol]

103. 2-deoxyadenosine diffusion extracellular to periplasm
   2-deoxyadenosine [extracellular space] ⇌ 2-deoxyadenosine [periplasm]

104. deoxyadenosine transport in via proton symport reversible, periplasmatic
   2-deoxyadenosine [periplasm] + proton [periplasm] ⇌ 2-deoxyadenosine [cytosol] + proton [cytosol]

105. deoxycholic acid diffusion extracellular to periplasm
   deoxycholic acid [extracellular space] ⇌ deoxycholic acid [periplasm]

106. Deoxycytidine diffusion extracellular to periplasm
   Deoxycytidine [extracellular space] ⇌ Deoxycytidine [periplasm]

107. deoxycytidine transport in via proton symport reversible, periplasmatic
   Deoxycytidine [periplasm] + proton [periplasm] ⇌ Deoxycytidine [cytosol] + proton [cytosol]

108. Gemcitabine diffusion extracellular to periplasm
   Gemcitabine [extracellular space] ⇌ Gemcitabine [periplasm]

109. Cytidine Deaminase (Gemcitabine), periplasmatic
   Gemcitabine + Water + proton → 2,2-Difluorodeoxyuridine + Ammonium  (periplasm)

110. 2,2-Difluorodeoxyuridine diffusion extracellular to periplasm
   2,2-Difluorodeoxyuridine [extracellular space] ⇌ 2,2-Difluorodeoxyuridine [periplasm]

111. glycochenodeoxycholate diffusion extracellular to periplasm
   glycochenodeoxycholate [extracellular space] ⇌ glycochenodeoxycholate [periplasm]

112. Deoxyguanosine diffusion extracellular to periplasm
   Deoxyguanosine [extracellular space] ⇌ Deoxyguanosine [periplasm]

113. deoxyguanosine transport in via proton symport, periplasmatic
   Deoxyguanosine [periplasm] + proton [periplasm] → Deoxyguanosine [cytosol] + proton [cytosol]

114. Deoxyinosine diffusion extracellular to periplasm
   Deoxyinosine [extracellular space] ⇌ Deoxyinosine [periplasm]

115. deoxyinosine transport in via proton symport, periplasmatic
   Deoxyinosine [periplasm] + proton [periplasm] → Deoxyinosine [cytosol] + proton [cytosol]

116. Dimethyl sulfoxide diffusion extracellular to periplasm
   Dimethyl sulfoxide [extracellular space] ⇌ Dimethyl sulfoxide [periplasm]

117. Dimethyl sulfide diffusion extracellular to periplasm
   Dimethyl sulfide [extracellular space] ⇌ Dimethyl sulfide [periplasm]

118. 2-deoxy-D-ribose diffusion extracellular to periplasm
   2-deoxy-D-ribose [extracellular space] ⇌ 2-deoxy-D-ribose [periplasm]

119. Deoxyribose transport via ABC system, periplasmatic
   ATP [cytosol] + 2-deoxy-D-ribose [periplasm] + Water [cytosol] → ADP [cytosol] + 2-deoxy-D-ribose [cytosol] + proton [cytosol] + hydrogenphosphate [cytosol]

120. Deoxyuridine diffusion extracellular to periplasm
   Deoxyuridine [extracellular space] ⇌ Deoxyuridine [periplasm]

121. deoxyuridine transport in via proton symport, periplasmatic
   Deoxyuridine [periplasm] + proton [periplasm] → Deoxyuridine [cytosol] + proton [cytosol]

122. ethanol diffusion extracellular to periplasm
   Ethanol [extracellular space] ⇌ Ethanol [periplasm]

123. ethanol reversible transport via proton symport, periplasmatic
   Ethanol [periplasm] + proton [periplasm] ⇌ Ethanol [cytosol] + proton [cytosol]

124. 5-Fluorocytosine diffusion extracellular to periplasm
   5-Fluorocytosine [extracellular space] ⇌ 5-Fluorocytosine [periplasm]

125. 5-fluorocytosine transport via Faciliated Diffusion, periplasmatic
   5-Fluorocytosine [periplasm] ⇌ 5-Fluorocytosine [cytosol]

126. Fe2+ diffusion extracellular to periplasm
   Fe2+ [extracellular space] ⇌ Fe2+ [periplasm]

127. iron (II) transport via ABC system, periplasmatic
   ATP [cytosol] + Fe2+ [periplasm] + Water [cytosol] → ADP [cytosol] + Fe2+ [cytosol] + proton [cytosol] + hydrogenphosphate [cytosol]

128. Fe3+ diffusion extracellular to periplasm
   Fe3+ [extracellular space] ⇌ Fe3+ [periplasm]

129. iron (III) transport via ABC system, periplasmatic, EC 3.6.3.30
   ATP [cytosol] + Fe3+ [periplasm] + Water [cytosol] → ADP [cytosol] + Fe3+ [cytosol] + proton [cytosol] + hydrogenphosphate [cytosol]

130. Formate diffusion extracellular to periplasm
   Formate [extracellular space] ⇌ Formate [periplasm]

131. formate transport in via proton symport, periplasmatic
   Formate [periplasm] + proton [periplasm] ⇌ Formate [cytosol] + proton [cytosol]

132. D-Fructose diffusion extracellular to periplasm
   D-Fructose [extracellular space] ⇌ D-Fructose [periplasm]

133. D-fructose transport via PEP:Pyr PTS, periplasmatic
   D-Fructose [periplasm] + Phosphoenolpyruvate [cytosol] → D-Fructose 1-phosphate [cytosol] + Pyruvate [cytosol]

134. L-Fucose 1-phosphate diffusion extracellular to periplasm
   L-Fucose 1-phosphate [extracellular space] ⇌ L-Fucose 1-phosphate [periplasm]

135. Fucose 1-phosphate transport via phosphate antiport, periplasmatic
   L-Fucose 1-phosphate [periplasm] + 2 hydrogenphosphate [cytosol] ⇌ L-Fucose 1-phosphate [cytosol] + 2 hydrogenphosphate [periplasm]

136. Fumarate diffusion extracellular to periplasm
   Fumarate [extracellular space] ⇌ Fumarate [periplasm]

137. fumarate irreversible transport via symport, periplasmatic
   Fumarate [periplasm] + proton [periplasm] → Fumarate [cytosol] + proton [cytosol]

138. D-Glucose 6-phosphate diffusion extracellular to periplasm
   D-Glucose 6-phosphate [extracellular space] ⇌ D-Glucose 6-phosphate [periplasm]

139. Glucose-6-phosphate transport via phosphate antiport, periplasmatic
   D-Glucose 6-phosphate [periplasm] + 2 hydrogenphosphate [cytosol] → D-Glucose 6-phosphate [cytosol] + 2 hydrogenphosphate [periplasm]

140. galactitol diffusion extracellular to periplasm
   galactitol [extracellular space] ⇌ galactitol [periplasm]

141. Galactitol transport via PEP:Pyr PTS, periplasmatic
   galactitol [periplasm] + Phosphoenolpyruvate [cytosol] → Galactitol 1-phosphate [cytosol] + Pyruvate [cytosol]

142. D-Galactose diffusion extracellular to periplasm
   D-Galactose [extracellular space] ⇌ D-Galactose [periplasm]

143. D-galactose transport via ABC system, periplasmatic, EC 3.6.3.17
   ATP [cytosol] + D-Galactose [periplasm] + Water [cytosol] → ADP [cytosol] + D-Galactose [cytosol] + proton [cytosol] + hydrogenphosphate [cytosol]

144. D-Glucosamine diffusion extracellular to periplasm
   D-Glucosamine [extracellular space] ⇌ D-Glucosamine [periplasm]

145. D-glucosamine transport via PEP:Pyr PTS, periplasmatic
   D-Glucosamine [periplasm] + Phosphoenolpyruvate [cytosol] → D-Glucosamine 6-phosphate [cytosol] + Pyruvate [cytosol]

146. Glycocholate diffusion extracellular to periplasm
   glycocholate [extracellular space] ⇌ glycocholate [periplasm]

147. D-gluconate diffusion extracellular to periplasm
   D-gluconate [extracellular space] ⇌ D-gluconate [periplasm]

148. D-gluconate transport via proton symport, reversible, periplasmatic
   D-gluconate [periplasm] + proton [periplasm] ⇌ D-gluconate [cytosol] + proton [cytosol]

149. D-glucose diffusion extracellular to periplasm
   D-glucose [extracellular space] ⇌ D-glucose [periplasm]

150. D-glucose transport via ABC system, periplasmatic, EC 3.6.3.17
   ATP [cytosol] + D-glucose [periplasm] + Water [cytosol] → ADP [cytosol] + D-glucose [cytosol] + proton [cytosol] + hydrogenphosphate [cytosol]

151. D-glucose transport via PEP:Pyr PTS, periplasmatic
   D-glucose [periplasm] + Phosphoenolpyruvate [cytosol] → D-Glucose 6-phosphate [cytosol] + Pyruvate [cytosol]

152. L-glutamate diffusion extracellular to periplasm
   L-glutamate [extracellular space] ⇌ L-glutamate [periplasm]

153. L-glutamate transport via ABC system, periplasmatic, EC 3.6.3.21
   ATP [cytosol] + L-glutamate [periplasm] + Water [cytosol] → ADP [cytosol] + L-glutamate [cytosol] + proton [cytosol] + hydrogenphosphate [cytosol]

154. L-glutamate transport via proton symport, reversible, periplasmatic
   L-glutamate [periplasm] + proton [periplasm] ⇌ L-glutamate [cytosol] + proton [cytosol]

155. Major Facilitator (Mfs) Tcdb:2.A.18.6.3, periplasmatic
   L-glutamate [periplasm] + Sodium [periplasm] → L-glutamate [cytosol] + Sodium [cytosol]

156. Glycyl-L-asparagine diffusion extracellular to periplasm
   Glycyl-L-asparagine [extracellular space] ⇌ Glycyl-L-asparagine [periplasm]

157. Glycyl-L-asparagine transport via ABC system, periplasmatic
   ATP [cytosol] + Glycyl-L-asparagine [periplasm] + Water [cytosol] → ADP [cytosol] + Glycyl-L-asparagine [cytosol] + proton [cytosol] + hydrogenphosphate [cytosol]

158. Glycyl-L-aspartate diffusion extracellular to periplasm
   Glycyl-L-aspartate [extracellular space] ⇌ Glycyl-L-aspartate [periplasm]

159. Glycyl-L-aspartate transport via ABC system, periplasmatic
   ATP [cytosol] + Glycyl-L-aspartate [periplasm] + Water [cytosol] → ADP [cytosol] + Glycyl-L-aspartate [cytosol] + proton [cytosol] + hydrogenphosphate [cytosol]

160. glycine betaine diffusion extracellular to periplasm
   glycine betaine [extracellular space] ⇌ glycine betaine [periplasm]

161. Glycine betaine transport via ABC system, periplasmatic
   ATP [cytosol] + glycine betaine [periplasm] + Water [cytosol] → ADP [cytosol] + glycine betaine [cytosol] + proton [cytosol] + hydrogenphosphate [cytosol]

162. Glycerol 3-phosphate diffusion extracellular to periplasm
   Glycerol 3-phosphate [extracellular space] ⇌ Glycerol 3-phosphate [periplasm]

163. glycerol-3-phosphate transport in via proton symport irreversible, periplasmatic
   Glycerol 3-phosphate [periplasm] + proton [periplasm] → Glycerol 3-phosphate [cytosol] + proton [cytosol]

164. Gly-Cys diffusion extracellular to periplasm
   Gly-Cys [extracellular space] ⇌ Gly-Cys [periplasm]

165. Gly-Cys ABC transporter, periplasmatic
   ATP [cytosol] + Gly-Cys [periplasm] + Water [cytosol] → ADP [cytosol] + Gly-Cys [cytosol] + proton [cytosol] + hydrogenphosphate [cytosol]

166. Glycerol diffusion extracellular to periplasm
   Glycerol [extracellular space] ⇌ Glycerol [periplasm]

167. Glycerol Transport via Channel, periplasmatic
   Glycerol [cytosol] ⇌ Glycerol [periplasm]

168. Glycyl-L-glutamine diffusion extracellular to periplasm
   Glycyl-L-glutamine [extracellular space] ⇌ Glycyl-L-glutamine [periplasm]

169. Glycyl-L-glutamine transport via ABC system, periplasmatic
   ATP [cytosol] + Glycyl-L-glutamine [periplasm] + Water [cytosol] → ADP [cytosol] + Glycyl-L-glutamine [cytosol] + proton [cytosol] + hydrogenphosphate [cytosol]

170. Glycyl-L-glutamate diffusion extracellular to periplasm
   Glycyl-L-glutamate [extracellular space] ⇌ Glycyl-L-glutamate [periplasm]

171. Glycyl-L-glutamate transport via ABC system, periplasmatic
   ATP [cytosol] + Glycyl-L-glutamate [periplasm] + Water [cytosol] → ADP [cytosol] + Glycyl-L-glutamate [cytosol] + proton [cytosol] + hydrogenphosphate [cytosol]

172. Glycylleucine diffusion extracellular to periplasm
   Glycylleucine [extracellular space] ⇌ Glycylleucine [periplasm]

173. Transport of Glycylleucine by the Apical Pept1 Amino Acid Transporters, periplasmatic
   Glycylleucine [periplasm] + proton [periplasm] → Glycylleucine [cytosol] + proton [cytosol]

174. Glycyl-L-methionine diffusion extracellular to periplasm
   Glycyl-L-methionine [extracellular space] ⇌ Glycyl-L-methionine [periplasm]

175. Glycyl-L-methionine transport via ABC system, periplasmatic
   ATP [cytosol] + Glycyl-L-methionine [periplasm] + Water [cytosol] → ADP [cytosol] + Glycyl-L-methionine [cytosol] + proton [cytosol] + hydrogenphosphate [cytosol]

176. Glycylphenylalanine diffusion extracellular to periplasm
   Glycylphenylalanine [extracellular space] ⇌ Glycylphenylalanine [periplasm]

177. Glycyl-L-phenylalanine transport via ABC system, periplasmatic
   ATP [cytosol] + Glycylphenylalanine [periplasm] + Water [cytosol] → ADP [cytosol] + Glycylphenylalanine [cytosol] + proton [cytosol] + hydrogenphosphate [cytosol]